# Aminoacyl-tRNA biosynthesis - Yersinia pestis D106004
KEGG pathway ypd00970
Organism: Yersinia pestis D106004 (Prokaryotes > Bacteria > Enterobacteria > Yersinia)
Derived from the reference map by orthology, which does not show that the pathway is active here.
Class: Genetic Information Processing > Translation

Reactions:
L-Tyrosine => L-Tyrosyl-tRNA(Tyr). ATP + L-Tyrosine + tRNA(Tyr) <=> AMP + Diphosphate + L-Tyrosyl-tRNA(Tyr) (R02918, EC 6.1.1.1). Catalysed by tyrosyl-tRNA synthetase: tyrS (YPD4_1480).
L-Alanine => L-Alanyl-tRNA. ATP + L-Alanine + tRNA(Ala) <=> AMP + Diphosphate + L-Alanyl-tRNA (R03038, EC 6.1.1.7). Catalysed by alanyl-tRNA synthetase: alaS (YPD4_2895).
L-Arginine => L-Arginyl-tRNA(Arg). ATP + L-Arginine + tRNA(Arg) <=> AMP + Diphosphate + L-Arginyl-tRNA(Arg) (R03646, EC 6.1.1.19). Catalysed by arginyl-tRNA synthetase: argS (YPD4_1806).
L-Asparagine => L-Asparaginyl-tRNA(Asn). ATP + L-Asparagine + tRNA(Asn) <=> AMP + Diphosphate + L-Asparaginyl-tRNA(Asn) (R03648, EC 6.1.1.22). Catalysed by asparaginyl-tRNA synthetase: asnS (YPD4_1254).
L-Cysteine => L-Cysteinyl-tRNA(Cys). ATP + L-Cysteine + tRNA(Cys) <=> AMP + Diphosphate + L-Cysteinyl-tRNA(Cys) (R03650, EC 6.1.1.16). Catalysed by cysteinyl-tRNA synthetase: cysS (YPD4_2694).
L-Glutamine => Glutaminyl-tRNA. ATP + L-Glutamine + tRNA(Gln) <=> AMP + Diphosphate + Glutaminyl-tRNA (R03652, EC 6.1.1.18). Catalysed by glutaminyl-tRNA synthetase: glnS (YPD4_2390).
Glycine => Glycyl-tRNA(Gly). ATP + Glycine + tRNA(Gly) <=> AMP + Diphosphate + Glycyl-tRNA(Gly) (R03654, EC 6.1.1.14). Catalysed by glycyl-tRNA synthetase alpha chain: glyQ (YPD4_3585); glycyl-tRNA synthetase beta chain: glyS (YPD4_3584).
L-Histidine => L-Histidyl-tRNA(His). ATP + L-Histidine + tRNA(His) <=> AMP + Diphosphate + L-Histidyl-tRNA(His) (R03655, EC 6.1.1.21). Catalysed by histidyl-tRNA synthetase: hisS (YPD4_2259).
L-Isoleucine => L-Isoleucyl-tRNA(Ile). ATP + L-Isoleucine + tRNA(Ile) <=> AMP + Diphosphate + L-Isoleucyl-tRNA(Ile) (R03656, EC 6.1.1.5). Catalysed by isoleucyl-tRNA synthetase: ileS (YPD4_0413).
L-Leucine => L-Leucyl-tRNA. ATP + L-Leucine + tRNA(Leu) <=> AMP + Diphosphate + L-Leucyl-tRNA (R03657, EC 6.1.1.4). Catalysed by leucyl-tRNA synthetase: leuS (YPD4_2410).
L-Lysine => L-Lysyl-tRNA. ATP + L-Lysine + tRNA(Lys) <=> AMP + Diphosphate + L-Lysyl-tRNA (R03658, EC 6.1.1.6). Catalysed by lysyl-tRNA synthetase, class II: lysS (YPD4_0792).
L-Methionine => L-Methionyl-tRNA. ATP + L-Methionine + tRNA(Met) <=> AMP + Diphosphate + L-Methionyl-tRNA (R03659, EC 6.1.1.10). Catalysed by methionyl-tRNA synthetase: YPD4_1353.
L-Methionyl-tRNA + 10-Formyltetrahydrofolate <=> Tetrahydrofolate + N-Formylmethionyl-tRNA (R03940, EC 2.1.2.9). Catalysed by methionyl-tRNA formyltransferase: fmt (YPD4_0207).
L-Phenylalanine => L-Phenylalanyl-tRNA(Phe). ATP + L-Phenylalanine + tRNA(Phe) <=> AMP + Diphosphate + L-Phenylalanyl-tRNA(Phe) (R03660, EC 6.1.1.20). Catalysed by phenylalanyl-tRNA synthetase alpha chain: pheS (YPD4_1424); phenylalanyl-tRNA synthetase beta chain: pheT (YPD4_1425).
L-Proline => L-Prolyl-tRNA(Pro). ATP + L-Proline + tRNA(Pro) <=> AMP + Diphosphate + L-Prolyl-tRNA(Pro) (R03661, EC 6.1.1.15). Catalysed by prolyl-tRNA synthetase: proS (YPD4_0934).
L-Serine => L-Seryl-tRNA(Ser). ATP + L-Serine + tRNA(Ser) <=> AMP + Diphosphate + L-Seryl-tRNA(Ser) (R03662, EC 6.1.1.11). Catalysed by seryl-tRNA synthetase: serS (YPD4_1222).
L-Threonine => L-Threonyl-tRNA(Thr). ATP + L-Threonine + tRNA(Thr) <=> AMP + Diphosphate + L-Threonyl-tRNA(Thr) (R03663, EC 6.1.1.3). Catalysed by threonyl-tRNA synthetase: thrS (YPD4_1421).
L-Tryptophan => L-Tryptophanyl-tRNA(Trp). ATP + L-Tryptophan + tRNA(Trp) <=> AMP + Diphosphate + L-Tryptophanyl-tRNA(Trp) (R03664, EC 6.1.1.2). Catalysed by tryptophanyl-tRNA synthetase: trpS (YPD4_0138).
L-Valine => L-Valyl-tRNA(Val). ATP + L-Valine + tRNA(Val) <=> AMP + Diphosphate + L-Valyl-tRNA(Val) (R03665, EC 6.1.1.9). Catalysed by valyl-tRNA synthetase: valS (YPD4_3026).
L-Aspartate => L-Aspartyl-tRNA(Asp). tRNA(Asp) + L-Aspartate + ATP <=> L-Aspartyl-tRNA(Asp) + Diphosphate + AMP (R05577, EC 6.1.1.12). Catalysed by aspartyl-tRNA synthetase: aspS (YPD4_1813).
L-Glutamate => L-Glutamyl-tRNA(Glu). tRNA(Glu) + L-Glutamate + ATP <=> L-Glutamyl-tRNA(Glu) + Diphosphate + AMP (R05578, EC 6.1.1.17). Catalysed by glutamyl-tRNA synthetase: gltX (YPD4_2615).
L-Serine => L-Seryl-tRNA(Sec). ATP + L-Serine + tRNA(Sec) <=> AMP + Diphosphate + L-Seryl-tRNA(Sec) (R08218, EC 6.1.1.11). Catalysed by seryl-tRNA synthetase: serS.
L-Seryl-tRNA(Sec) => L-Selenocysteinyl-tRNA(Sec). L-Seryl-tRNA(Sec) + Selenophosphoric acid <=> L-Selenocysteinyl-tRNA(Sec) + Orthophosphate (R08219, EC 2.9.1.1). Catalysed by L-seryl-tRNA(Ser) seleniumtransferase: selA (YPD4_3567).

Other genes on the map:
YPD4_t54: tRNA-Ala [K14218]
YPD4_t44: tRNA-Ala [K14218]
YPD4_t45: tRNA-Ala [K14218]
YPD4_t39: tRNA-Arg [K14219]
YPD4_t48: tRNA-Arg [K14219]
YPD4_t47: tRNA-Arg [K14219]
YPD4_t64: tRNA-Arg [K14219]
YPD4_t32: tRNA-Arg [K14219]
YPD4_t20: tRNA-Asn [K14220]
YPD4_t28: tRNA-Asn [K14220]
YPD4_t23: tRNA-Asn [K14220]
YPD4_t12: tRNA-Asp [K14221]
YPD4_t66: tRNA-Asp [K14221]
YPD4_t13: tRNA-Asp [K14221]
YPD4_t26: tRNA-Cys [K14222]
YPD4_t35: tRNA-Gln [K14223]
YPD4_t36: tRNA-Gln [K14223]
YPD4_t38: tRNA-Gln [K14223]
YPD4_t1: tRNA-Glu [K14224]
YPD4_t11: tRNA-Glu [K14224]
YPD4_t46: tRNA-Glu [K14224]
YPD4_t60: tRNA-Glu [K14224]
YPD4_t67: tRNA-Glu [K14224]
YPD4_t57: tRNA-Gly [K14225]
YPD4_t8: tRNA-Gly [K14225]
YPD4_t25: tRNA-Gly [K14225]
YPD4_t4: tRNA-Gly [K14225]
YPD4_t3: tRNA-Gly [K14225]
YPD4_t63: tRNA-His [K14226]
YPD4_t55: tRNA-Ile [K14227]
YPD4_t34: tRNA-Leu [K14228]
YPD4_t27: tRNA-Leu [K14228]
YPD4_t62: tRNA-Leu [K14228]
YPD4_t5: tRNA-Leu [K14228]
YPD4_t51: tRNA-Leu [K14228]
YPD4_t50: tRNA-Leu [K14228]
YPD4_r7: unknown [K14229]
YPD4_t14: tRNA-Lys [K14229]
YPD4_t40: tRNA-Lys [K14229]
YPD4_t15: tRNA-Lys [K14229]
YPD4_t24: tRNA-Lys [K14229]
YPD4_t33: tRNA-Met [K14230]
YPD4_t37: tRNA-Met [K14230]
YPD4_t10: tRNA-Met [K14230]
YPD4_t52: tRNA-Met [K14230]
YPD4_t9: tRNA-Met [K14230]
YPD4_t6: tRNA-Met [K14230]
YPD4_t2: tRNA-Phe [K14231]
YPD4_t7: tRNA-Phe [K14231]
YPD4_t18: tRNA-Pro [K14232]
YPD4_t61: tRNA-Pro [K14232]
YPD4_t68: tRNA-Pro [K14232]
YPD4_t16: tRNA-Ser [K14233]
YPD4_t19: tRNA-Ser [K14233]
YPD4_t49: tRNA-Ser [K14233]
YPD4_t30: tRNA-Ser [K14233]
YPD4_t29: tRNA-Ser [K14233]
YPD4_t53: tRNA-Thr [K14234]
YPD4_t56: tRNA-Thr [K14234]
YPD4_t17: tRNA-Thr [K14234]
YPD4_t59: tRNA-Thr [K14234]
YPD4_t65: tRNA-Trp [K14235]
YPD4_t31: tRNA-Tyr [K14236]
YPD4_t58: tRNA-Tyr [K14236]
YPD4_t41: tRNA-Val [K14237]
YPD4_t43: tRNA-Val [K14237]
YPD4_t42: tRNA-Val [K14237]
YPD4_t21: tRNA-Val [K14237]
YPD4_t22: tRNA-Val [K14237]
YPD4_t69: tRNA-Sec [K14238]
